Nitrogen cycle - Aspergillus niger (black aspergilli)
KEGG pathway ang01310
Organism: Aspergillus niger (black aspergilli) (Eukaryotes > Fungi > Ascomycetes > Eurotiomycetes)
Projected from a reference pathway through KEGG orthologs, so not all of it need apply to this organism.
Only part of this genome's gene assignments is listed here.
Class: Pathway map

This map is essentially the same as map00910 Nitrogen metabolism, but an emphasis here is how chemical compounds are transformed as a biogeochemical cycle and how different microorganisms are involved in specific transformation processes represented by KEGG module M numbers. They include: nitrogen fixation of converting atmospheric nitrogen to ammonia by diazotrophs, such as Rhizobium and Klebsiella, nitrification or oxidation of ammonia to nitrite and nitrate by denitrifying bacteria, such as Nitrosospira, denitrification or reduction of nitrate ultimately to molecular nitrogen by denitrifying bacteria, such as Pseudomonas, dissimilatory nitrate reduction from nitrate to ammonia by many bacteria including Enterobacteria, and annamox or anaerobic ammonium oxidation for conversion of nitrite and ammonium ion directly to molecular nitrogen by certain Planctomycetota. In the nitrogen cycle, eukaryotes are involved only in the energy-consuming assimilatory nitrate reduction. More details of organism groups responsible for each transformation step can be viewed from Taxonomy mapping.

Reactions:
  Nitrate => Nitrite. Nitrite + NADP+ + H2O <=> Nitrate + NADPH + H+ (R00796, EC 1.7.1.2, 1.7.1.3). Catalysed by nitrate reductase (NAD(P)H): An07g08910.

Modules complete in this genome:
  Assimilatory nitrate reduction, nitrate => ammonia (M00531)
